Vibrio-natriegens-CCUG16371-LB-M9 (27410/27410-2020-group-project-group-7_vibrio-natriegens): Pyruvate metabolism
Organism: Vibrio natriegens
15 reactions and 30 genes.
The model file names no subsystems; reactions are grouped by the subsystem or pathway that their identifiers have in BiGG, VMH, KEGG or MetaCyc, so a group may be only a fragment of its pathway.

- Acetate + ATP ⇌ Acetyl phosphate + ADP in the cytosol. Acetate kinase (EC 2.7.2.15), encoded by WP_014231623.1 or WP_014232519.1 or WP_065303712.1.
- Acetyl-CoA + Phosphate ⇌ Acetyl phosphate + CoA in the cytosol. Phosphotransacetylase (EC 2.3.1.8), encoded by WP_014232520.1 or WP_065303776.1.
- Acetate + ATP + CoA → Acetyl-CoA + AMP + Diphosphate in the cytosol. Acetyl-CoA synthetase (EC 6.2.1.1), encoded by WP_065302979.1 or WP_065303667.1 or WP_065303837.1.
- Acetaldehyde + CoA + NAD+ ⇌ Acetyl-CoA + H+ + NADH in the cytosol. Acetaldehyde dehydrogenase (acetylating) (EC 1.2.1.10), encoded by WP_014232554.1 or WP_020333215.1 or WP_065303879.1.
- Acetyl-CoA + 2 H+ + 2 NADH → CoA + Ethanol + 2 NAD+ in the cytosol. Acetaldehyde dehydrogenase, encoded by WP_014232554.1.
- Ethanol + NAD+ ⇌ Acetaldehyde + H+ + NADH in the cytosol. Alcohol dehydrogenase (ethanol) (EC 1.1.1.71), encoded by WP_014232554.1 or WP_020335086.1 or WP_065301791.1 or WP_065303713.1 or WP_065303826.1.
- Acetaldehyde + H+ + NADH → Ethanol + NAD+ in the cytosol. Alcohol dehydrogenase  reverse rxn  acetaldehyde   ethanol (EC 1.1.1.71), encoded by WP_065301791.1 or WP_065303826.1.
- Acetol + H+ + NADPH → (S)-Propane-1,2-diol + NADP+ in the cytosol. Aldose reductase (acetol), no gene assigned.
- FAD + L-Malate → FADH2 + Oxaloacetate in the cytosol. (S)-Malate:(acceptor) oxidoreductase (EC 1.1.5.4), encoded by WP_065302566.1.
- H+ + Oxaloacetate → CO2 + Pyruvate in the cytosol. Oxaloacetate decarboxylase (EC 4.1.1.3), encoded by WP_065301807.1 or WP_065302333.1 or (WP_014232968.1 and WP_065297370.1).
- D-Lactate + NAD+ ⇌ H+ + NADH + Pyruvate in the cytosol. D-lactate dehydrogenase (EC 1.1.1.28), encoded by WP_065303224.1 or WP_065303559.1.
- CoA + Pyruvate → Acetyl-CoA + Formate in the cytosol. Pyruvate formate lyase (EC 2.3.1.54), encoded by WP_014231297.1 or WP_020332855.1 or WP_065301970.1 or (WP_014231297.1 and WP_020332855.1) or (WP_014231297.1 and WP_065301970.1) or (WP_014231297.1 and WP_020332855.1 and WP_065301970.1).
- CoA + H+ + Pyruvate + Flavodoxin (oxidized) - obsolete → Acetyl-CoA + CO2 + Flavodoxin (reduced) - obsolete in the cytosol. Pyruvate flavodoxin oxidoreductase (EC 1.2.7.-, 1.2.7.1), encoded by WP_014230674.1 or WP_014231139.1 or WP_065301973.1 or WP_065302883.1.
- CoA + 2 Flavodoxin semi oxidized + Pyruvate → Acetyl-CoA + CO2 + 2 Flavodoxin reduced + H+ in the cytosol. Pyruvate synthase, encoded by WP_014231139.1 or WP_065301973.1.
- ATP [cytosol] + H2O [cytosol] + Sodium [cytosol] → ADP [cytosol] + H+ [cytosol] + Phosphate [cytosol] + Sodium [extracellular space]. Sodium transport out via ABC system (EC 3.6.3.15, 3.6.3.7), encoded by WP_065303864.1.